# Pentose phosphate pathway - Streptococcus pneumoniae INV104 (serotype 1)
KEGG pathway sni00030
Organism: Streptococcus pneumoniae INV104 (serotype 1) (Prokaryotes > Bacteria > Bacilli > Streptococcus)
Projected from a reference pathway through KEGG orthologs, so not all of it need apply to this organism.
Class: Metabolism > Carbohydrate metabolism

Pentose phosphate pathway, oxidative phase, glucose-6P => ribulose-5P (module M00006, complete in this genome):
1. beta-D-Glucose 6-phosphate => D-Glucono-1,5-lactone 6-phosphate. beta-D-Glucose 6-phosphate + NADP+ <=> D-Glucono-1,5-lactone 6-phosphate + NADPH + H+ (R02736, EC 1.1.1.363, 1.1.1.49). Catalysed by glucose-6-phosphate 1-dehydrogenase: zwf (INV104_10690). Alternatively: beta-D-Glucose 6-phosphate + NAD+ <=> D-Glucono-1,5-lactone 6-phosphate + NADH + H+ (R10907, EC 1.1.1.363). Catalysed by glucose-6-phosphate 1-dehydrogenase: zwf.
2. D-Glucono-1,5-lactone 6-phosphate => 6-Phospho-D-gluconate. D-Glucono-1,5-lactone 6-phosphate + H2O <=> 6-Phospho-D-gluconate (R02035, EC 3.1.1.31). Catalysed by 6-phosphogluconolactonase: INV104_12790.
3. 6-Phospho-D-gluconate => D-Ribulose 5-phosphate. 6-Phospho-D-gluconate + NADP+ <=> D-Ribulose 5-phosphate + CO2 + NADPH + H+ (R01528, EC 1.1.1.44). Catalysed by 6-phosphogluconate dehydrogenase: gnd (INV104_03220). Alternatively: 6-Phospho-D-gluconate + NAD+ <=> D-Ribulose 5-phosphate + CO2 + NADH + H+ (R10221, EC 1.1.1.343). Catalysed by 6-phosphogluconate dehydrogenase: gnd.

Pentose phosphate pathway (Pentose phosphate cycle) (module M00004, partly present):
1. beta-D-Glucose 6-phosphate => D-Glucono-1,5-lactone 6-phosphate. Reaction R02736 (zwf), as in step 1 of module M00006. Alternatively: Reaction R10907 (zwf), as in step 1 of module M00006.
2. D-Glucono-1,5-lactone 6-phosphate => 6-Phospho-D-gluconate. Reaction R02035 (INV104_12790), as in step 2 of module M00006.
3. 6-Phospho-D-gluconate => D-Ribulose 5-phosphate. Reaction R01528 (gnd), as in step 3 of module M00006. Alternatively: Reaction R10221 (gnd), as in step 3 of module M00006.
4. D-Ribulose 5-phosphate <=> D-Xylulose 5-phosphate. Reaction R01529. No gene is listed for this step.
5. From the product of step 3: D-Ribulose 5-phosphate <=> D-Ribose 5-phosphate. D-Ribose 5-phosphate <=> D-Ribulose 5-phosphate (R01056, EC 5.3.1.6). Catalysed by ribose 5-phosphate isomerase A: rpiA (INV104_06860).
6. D-Ribose 5-phosphate + D-Xylulose 5-phosphate <=> Sedoheptulose 7-phosphate + D-Glyceraldehyde 3-phosphate. Sedoheptulose 7-phosphate + D-Glyceraldehyde 3-phosphate <=> D-Ribose 5-phosphate + D-Xylulose 5-phosphate (R01641, EC 2.2.1.1). Catalysed by transketolase: tkt (INV104_17480), INV104_18360, INV104_18370.
7. Sedoheptulose 7-phosphate + D-Glyceraldehyde 3-phosphate <=> D-Erythrose 4-phosphate + D-Fructose 6-phosphate. Reaction R08575. No gene is listed for this step.
8. D-Erythrose 4-phosphate + D-Xylulose 5-phosphate <=> D-Fructose 6-phosphate + D-Glyceraldehyde 3-phosphate. D-Fructose 6-phosphate + D-Glyceraldehyde 3-phosphate <=> D-Erythrose 4-phosphate + D-Xylulose 5-phosphate (R01067, EC 2.2.1.1). Catalysed by transketolase: tkt, INV104_18360, INV104_18370.
9. D-Fructose 6-phosphate <=> alpha-D-Glucose 6-phosphate. alpha-D-Glucose 6-phosphate <=> D-Fructose 6-phosphate (R13199, EC 5.3.1.9). Catalysed by glucose-6-phosphate isomerase: pgi (INV104_17850).
10. alpha-D-Glucose 6-phosphate <=> beta-D-Glucose 6-phosphate (R02739, EC 5.3.1.9). Catalysed by glucose-6-phosphate isomerase: pgi.

Formaldehyde assimilation, ribulose monophosphate pathway (module M00345, partly present):
1. D-Ribulose 5-phosphate + Formaldehyde <=> D-arabino-Hex-3-ulose 6-phosphate. Reaction R05338. No gene is listed for this step.
2. D-arabino-Hex-3-ulose 6-phosphate <=> D-Fructose 6-phosphate. Reaction R05339. No gene is listed for this step.
3. D-Fructose 6-phosphate => D-Fructose 1,6-bisphosphate. ATP + D-Fructose 6-phosphate <=> ADP + D-Fructose 1,6-bisphosphate (R00756, EC 2.7.1.11). Catalysed by 6-phosphofructokinase 1: pfk (INV104_07640).
4. D-Fructose 1,6-bisphosphate <=> D-Glyceraldehyde 3-phosphate. D-Fructose 1,6-bisphosphate <=> Glycerone phosphate + D-Glyceraldehyde 3-phosphate (R01068, EC 4.1.2.13). Catalysed by fructose-bisphosphate aldolase, class II: fba (INV104_05040).

Further reactions:
* 2-Dehydro-3-deoxy-6-phospho-D-gluconate <=> D-Glyceraldehyde 3-phosphate + Pyruvate (R05605, EC 4.1.2.14). Catalysed by 2-dehydro-3-deoxyphosphogluconate aldolase / (4S)-4-hydroxy-2-oxoglutarate aldolase: kgdA (INV104_02630).
* D-Ribose 5-phosphate <=> 5-Phospho-alpha-D-ribose 1-diphosphate. ATP + D-Ribose 5-phosphate <=> AMP + 5-Phospho-alpha-D-ribose 1-diphosphate (R01049, EC 2.7.6.1). Catalysed by ribose-phosphate pyrophosphokinase: prsA1 (INV104_00240), prsA2 (INV104_09470).
* 2-Dehydro-3-deoxy-D-gluconate => 2-Dehydro-3-deoxy-6-phospho-D-gluconate. ATP + 2-Dehydro-3-deoxy-D-gluconate <=> ADP + 2-Dehydro-3-deoxy-6-phospho-D-gluconate (R01541, EC 2.7.1.45). Catalysed by 2-dehydro-3-deoxygluconokinase: INV104_02640.
* D-Glyceraldehyde 3-phosphate => 3-Phospho-D-glycerate. D-Glyceraldehyde 3-phosphate + NADP+ + H2O <=> 3-Phospho-D-glycerate + NADPH + H+ (R01058, EC 1.2.1.9). Catalysed by glyceraldehyde-3-phosphate dehydrogenase (NADP+): gapN (INV104_09690).
* alpha-D-Glucose 6-phosphate <=> beta-D-Fructose 6-phosphate (R02740, EC 5.3.1.9). Catalysed by glucose-6-phosphate isomerase: pgi.
* alpha-D-Ribose 1-phosphate <=> D-Ribose 5-phosphate (R01057, EC 5.4.2.2, 5.4.2.7). Catalysed by phosphoglucomutase: pgmA (INV104_12720); phosphopentomutase: deoB (INV104_06870).
* 2-Deoxy-D-ribose 1-phosphate <=> 2-Deoxy-D-ribose 5-phosphate (R02749, EC 5.4.2.7). Catalysed by phosphopentomutase: deoB.
* 2-Deoxy-D-ribose 5-phosphate <=> D-Glyceraldehyde 3-phosphate. 2-Deoxy-D-ribose 5-phosphate <=> D-Glyceraldehyde 3-phosphate + Acetaldehyde (R01066, EC 4.1.2.4). Catalysed by deoxyribose-phosphate aldolase: deoC (INV104_06980).

Modules complete in this genome:
* PRPP biosynthesis, ribose-5P => PRPP (M00005)
* Pentose phosphate pathway, oxidative phase, glucose-6P => ribulose-5P (M00006)
